Path2Models BMID000000142296: Peptidoglycan biosynthesis
Organism: Streptococcus suis SS12
15 reactions and 12 genes.
The model assigns no subsystems; reactions are grouped by the KEGG pathway of their KEGG reaction, so a group may be only a fragment of its pathway. Arrows are two-way because the pipeline did not curate directions.

reaction | equation | compartment | EC | gene rule | PMID
MNXR5251_i: UDP-N-acetylmuramoyl-L-alanyl-D-glutamyl-meso-2,6-diaminoheptanedioate:D-alanyl-D-alanine ligase(ADP-forming) | H(+) + UDP-N-acetylmuramoyl-L-alanyl-D-glutamyl-6-carboxy-L-lysyl-D-alanyl-D-alanine + ADP + phosphate <=> UDP-N-acetylmuramoyl-L-alanyl-D-gamma-glutamyl-meso-2,6-diaminoheptanedioate(4-) + ATP + D-alanyl-D-alanine | intracellular | 6.3.2.10, 6.3.2.15 | SSU12_1246 | -
MNXR614_i: D-alanine:D-alanine ligase (ADP-forming) | H(+) + D-alanyl-D-alanine + ADP + phosphate <=> 2 D-alanine zwitterion + ATP | intracellular | 6.3.2.4 | SSU12_1248 | -
MNXR56012_i: UDP-N-acetylmuramoyl-L-alanyl-D-glutamyl-L-lysine:alanyl-D-alanine ligase (ADP-forming) | H(+) + ADP + UDP-N-acetyl-alpha-D-muramoyl-L-alanyl-gamma-D-glutamyl-L-lysyl-D-alanyl-D-alanine + phosphate <=> ATP + D-alanyl-D-alanine + UDP-N-acetylmuramoyl-L-alanyl-D-gamma-glutamyl-L-lysine(3-) | intracellular | 6.3.2.10 | SSU12_1246 | -
MNXR55972_i: UDP-N-acetylmuramoyl-L-alanyl-D-glutamate:L-lysine gamma-ligase (ADP-forming) | H(+) + ADP + UDP-N-acetylmuramoyl-L-alanyl-D-gamma-glutamyl-L-lysine(3-) + phosphate <=> ATP + L-lysinium(1+) + UDP-N-acetylmuramoyl-L-alanyl-D-glutamate(4-) | intracellular | 6.3.2.7 | SSU12_0607 | -
MNXR5186_i: UDP-N-acetylmuramoyl-L-alanyl-D-glutamate:(L)-meso-2,6-diaminoheptanedioate gamma-ligase (ADP-forming) | H(+) + UDP-N-acetylmuramoyl-L-alanyl-D-gamma-glutamyl-meso-2,6-diaminoheptanedioate(4-) + ADP + phosphate <=> ATP + meso-2,6-diaminopimelic acid dizwitterion + UDP-N-acetylmuramoyl-L-alanyl-D-glutamate(4-) | intracellular | 6.3.2.13 | SSU12_1360 | -
MNXR5205_i: UDP-N-acetylmuramoyl-L-alanine:D-glutamate ligase(ADP-forming) | H(+) + ADP + phosphate + UDP-N-acetylmuramoyl-L-alanyl-D-glutamate(4-) <=> UDP-N-acetylmuramoyl-L-alaninate(3-) + ATP + D-glutamate | intracellular | 6.3.2.9 | SSU12_0439 | -
MNXR55986_i: UDP-N-acetylmuramate:L-alanine ligase (ADP-forming) | H(+) + UDP-N-acetylmuramoyl-L-alaninate(3-) + ADP + phosphate <=> ATP + L-alanine zwitterion + UDP-N-acetyl-alpha-D-muramate | intracellular | 6.3.2.8 | SSU12_1666 | -
MNXR56251_i: UDP-N-acetylmuramate:NADP+ oxidoreductase | H(+) + NADH(2-) + UDP-N-acetyl-3-O-(1-carboxylatovinyl)-alpha-D-glucosamine <=> UDP-N-acetyl-alpha-D-muramate + NAD(+) | intracellular | 1.1.1.158 | SSU12_0748 | -
MNXR55988_i: UDP-N-acetylmuramate:NADP+ oxidoreductase | H(+) + UDP-N-acetyl-3-O-(1-carboxylatovinyl)-alpha-D-glucosamine + NADPH <=> NADP(+) + UDP-N-acetyl-alpha-D-muramate | intracellular | 1.1.1.158 | SSU12_0748 | -
MNXR56541_i: undecaprenyl-diphosphate phosphohydrolase | H2O + Undecaprenyl diphosphate <=> H(+) + ditrans,octacis-undecaprenyl phosphate + phosphate | intracellular | 3.6.1.27 | SSU12_1815 | -
MNXR59903_i: UDPMurAc(oyl-L-Ala-D-gamma-Glu-L-Lys-D-Ala-D-Ala):undecaprenyl-phosphate phospho-N-acetylmuramoyl-pentapeptide-transferase | undecaprenyldiphosphonato-N-acetylmuramoyl-L-alanyl-D-gamma-glutamyl-L-lysyl-D-alanyl-D-alanine + UMP(2-) <=> UDP-N-acetyl-alpha-D-muramoyl-L-alanyl-gamma-D-glutamyl-L-lysyl-D-alanyl-D-alanine + ditrans,octacis-undecaprenyl phosphate | intracellular | 2.7.8.13 | SSU12_1684 | -
MNXR36199_i: UDP-N-acetylmuramoyl-L-alanyl-gamma-D-glutamyl-meso-2,6-diaminopimeloyl-D-alanyl-D-alanine:undecaprenyl-phosphate phospho-N-acetylmuramoyl-pentapeptide-transferase | UDP-N-acetylmuramoyl-L-alanyl-D-glutamyl-6-carboxy-L-lysyl-D-alanyl-D-alanine + ditrans,octacis-undecaprenyl phosphate <=> N-acetylmuramoyl-L-alanyl-D-glutamyl-meso-2,6-diaminopimelyl-D-alanyl-D-alanine-diphosphoundecaprenol + UMP(2-) | intracellular | 2.7.8.13 | SSU12_1684 | -
MNXR55985_i: UDP-N-acetyl-D-glucosamine:undecaprenyl-diphospho-N-acetylmuramoyl-L-alanyl-gamma-D-glutamyl-meso-2,6-diaminopimeloyl-D-alanyl-D-alanine 4-beta-N-acetylglucosaminlytransferase | H(+) + N-acetylmuramoyl-L-alanyl-D-glutamyl-meso-2,6-diaminopimelyl-D-alanyl-D-alanine-diphosphoundecaprenyl-N-acetylglucosamine + UDP <=> N-acetylmuramoyl-L-alanyl-D-glutamyl-meso-2,6-diaminopimelyl-D-alanyl-D-alanine-diphosphoundecaprenol + UDP-N-acetyl-alpha-D-glucosamine(2-) | intracellular | 2.4.1.227 | SSU12_0440 | -
MNXR55980_i: Phosphoenolpyruvate:UDP-N-acetyl-D-glucosamine 1-carboxyvinyl-transferase | UDP-N-acetyl-alpha-D-glucosamine(2-) + phosphoenolpyruvate <=> UDP-N-acetyl-3-O-(1-carboxylatovinyl)-alpha-D-glucosamine + phosphate | intracellular | 2.5.1.7 | SSU12_1076 or SSU12_1566 | -
MNXR55984_i: UDP-N-acetyl-D-glucosamine:N-acetyl-alpha-D-muramyl(oyl-L-Ala-gamma-D-Glu-L-Lys-D-Ala-D-Ala)-diphosphoundecaprenol 4-beta-N-acetylglucosaminlytransferase | H(+) + undecaprenyldiphosphonato-N-acetyl-(N-acetylglucosaminyl)muramoyl-L-alanyl-gamma-D-glutamyl-L-lysyl-D-alanyl-D-alanine + UDP <=> undecaprenyldiphosphonato-N-acetylmuramoyl-L-alanyl-D-gamma-glutamyl-L-lysyl-D-alanyl-D-alanine + UDP-N-acetyl-alpha-D-glucosamine(2-) | intracellular | 2.4.1.227 | SSU12_0440 | -

Genes: SSU12_1246, SSU12_1360, SSU12_1666, SSU12_0439, SSU12_1248, SSU12_1076, SSU12_1566, SSU12_0748, SSU12_1815, SSU12_0440, SSU12_1684, SSU12_0607